Lactobacillus plantarum strain FlyG7.1.6 (Tjmoutinho/Lactobacillus): Exchange and demand reactions
Organism: Lactiplantibacillus plantarum
103 reactions.

Boundary reactions, extracellular, both ways: H+; L-methionine R-oxide; Pb; Glycine; L-alanylglycine; ala-L-Thr-L; ala-L-glu-L; Salicin; Cd2+; GLUM; D-Fructose; Glycerol-3-phosphate; H2O; L-Glutamate; Na+; Cu2+; L-Arabinose; D-Mannitol; Cys-Gly; GLCN; NH3; Fe2+; Maltose; Glycerol; Gly-Met; Phosphate; L-Methionine; Choline sulfate; Zn2+; Choline; ala-L-asp-L; Sucrose; Dulcose; Gly-Phe; D-Serine; L-Serine; Xylose; Ferrichrome; D-Methionine; N-Acetyl-D-glucosamine; Butyro-betaine; Gly-Cys; Ursin; XAN; Gly-Gln; Allantoin; Riboflavin; Sorbitol; D-Alanine; Galactose; Cytosine; Mg; L-Malate; D-Mannose; Thiamin; L-Lactate; L-Lysine; BET; Gly-Tyr; fe3; Mn2+; Co2+; ARSENOBETAINE; L-Methionine S-oxide; 2-Oxoglutarate; Hg2+; Ala-Leu; gly-asp-L; D-Glucose; Citrate; Succinate; TRHL; D-Ribose; HYXN; crotonobetaine; gly-pro-L; Gly-Leu; BIOT; O2; gly-glu-L; Ala-Gln; Uracil; L-Glutamine; met-L-ala-L; gly-asn-L; K+; Ala-His; CELB; CO2; Lanosterol; Sulfate; ocdca; Spermidine; Heme; PAN; Menaquinone 7; L-Valine; L-Isoleucine; Nicotinamide ribonucleotide; Cl-; Folate; Ca2+.
Boundary reactions, cytosol, both ways: Biomass.